Cysteine and methionine metabolism in Campylobacter lari (strain RM2100 / D67 / ATCC BAA-1060)
Subsystem of Path2Models BMID000000141188, a genome-scale metabolic model of Campylobacter lari (strain RM2100 / D67 / ATCC BAA-1060). It holds 20 reactions and 21 genes.
The model assigns no subsystems; reactions are grouped by the KEGG pathway of their KEGG reaction, so a group may be only a fragment of its pathway. Arrows are two-way because the pipeline did not curate directions.

1. ATP:L-aspartate 4-phosphotransferase, EC 2.7.2.4
   ATP + L-aspartate(1-) <=> 4-phosphonato-L-aspartic acid(2-) + ADP  (intracellular)
   Genes: Cla_0669 or MetaCyc_GH7X_668_MONOMER

2. L-Aspartate-4-semialdehyde:NADP+ oxidoreductase (phosphorylating), EC 1.2.1.11
   H(+) + 4-phosphonato-L-aspartic acid(2-) + NADPH <=> L-aspartate 4-semialdehyde + NADP(+) + phosphate  (intracellular)
   Genes: Cla_0527 or MetaCyc_GH7X_526_MONOMER

3. L-Homoserine:NAD+ oxidoreductase, EC 1.1.1.3
   H(+) + NADH(2-) + L-aspartate 4-semialdehyde <=> L-homoserine zwitterion + NAD(+)  (intracellular)
   Genes: Cla_1414

4. L-homoserine:NADP+ oxidoreductase, EC 1.1.1.3
   H(+) + L-aspartate 4-semialdehyde + NADPH <=> L-homoserine zwitterion + NADP(+)  (intracellular)
   Genes: Cla_1414 or MetaCyc_GH7X_1412_MONOMER

5. Methylthioadenosine methylthioribohydrolase, EC 3.2.2.16, 3.2.2.9
   adenine + 5-S-methyl-5-thio-alpha-D-ribofuranose <=> 5'-S-methyl-5'-thioadenosine + H2O  (intracellular)
   Genes: Cla_0205 or MetaCyc_GH7X_205_MONOMER

6. L-cystathionine L-homocysteine-lyase (deaminating; pyruvate-forming), EC 4.4.1.8
   H2O + L-cystathionine dizwitterion <=> homocysteine zwitterion + NH4(+) + pyruvate  (intracellular)
   Genes: Cla_0279 or MetaCyc_GH7X_279_MONOMER

7. 5-Methyltetrahydrofolate:L-homocysteine S-methyltransferase, EC 2.1.1.13, 2.1.1.14
   L-methionine zwitterion + (6S)-5,6,7,8-tetrahydrofolate <=> homocysteine zwitterion + 5-methyltetrahydrofolate(2-)  (intracellular)

8. L-Cystine L-Cysteine-lyase (deaminating), EC 4.4.1.1, 4.4.1.8
   H2O + L-cystine zwitterion <=> NH4(+) + pyruvate + 3-disulfanyl-L-alanine zwitterion  (intracellular)
   Genes: Cla_0279

9. L-Cysteine hydrogen-sulfide-lyase (deaminating; pyruvate-forming), EC 4.1.99.1, 4.4.1.1, 4.4.1.8
   H2O + L-cysteine zwitterion <=> H(+) + NH4(+) + pyruvate + hydrogen sulfide  (intracellular)
   Genes: Cla_0279

10. O3-acetyl-L-serine:hydrogen-sulfide 2-amino-2-carboxyethyltransferase, EC 2.5.1.47, 2.5.1.49, 2.5.1.65, 4.2.99.8
   acetate + L-cysteine zwitterion <=> O-acetyl-L-serine zwitterion + hydrogen sulfide  (intracellular)
   Genes: Cla_1224 or MetaCyc_GH7X_1222_MONOMER

11. acetyl-CoA:L-serine O-acetyltransferase, EC 2.3.1.30
   CoA + O-acetyl-L-serine zwitterion <=> acetyl-CoA(4-) + L-serine  (intracellular)
   Genes: Cla_0747 or MetaCyc_GH7X_746_MONOMER

12. L-Serine hydro-lyase, EC 4.3.1.17
   2-aminoacrylic acid + H2O <=> L-serine  (intracellular)
   Genes: Cla_0085

13. O3-Acetyl-L-serine acetate-lyase (adding hydrogen sulfide), EC 2.5.1.47, 2.5.1.48
   H(+) + S-sulfo-L-cysteine + acetate <=> trioxidosulfanidosulfate(1-) + O-acetyl-L-serine zwitterion  (intracellular)
   Genes: MetaCyc_GH7X_1222_MONOMER

14. ATP:L-methionine S-adenosyltransferase, EC 2.5.1.6
   H2O + ATP + L-methionine zwitterion <=> diphosphate(3-) + S-adenosyl-L-methionine + phosphate  (intracellular)
   Genes: Cla_1051 or MetaCyc_GH7X_1049_MONOMER

15. S-Adenosyl-L-methionine:DNA (cytosine-5-)-methyltransferase, EC 2.1.1.37
   H(+) + a DNA 5-methylcytosine + S-adenosyl-L-homocysteine <=> DNA-Cytosines + S-adenosyl-L-methionine  (intracellular)
   Genes: MetaCyc_GH7X_1573_MONOMER

16. S-Adenosyl-L-homocysteine homocysteinylribohydrolase, EC 3.2.2.9
   adenine + S-(5-deoxy-D-ribos-5-yl)-L-homocysteine zwitterion <=> S-adenosyl-L-homocysteine + H2O  (intracellular)
   Genes: Cla_0205

17. L-cysteate:2-oxoglutarate aminotransferase, EC 2.6.1.1
   2-oxoglutarate + L-cysteate(1-) <=> 3-sulfonatopyruvate(2-) + L-glutamate  (intracellular)
   Genes: Cla_0583 or MetaCyc_GH7X_582_MONOMER or MetaCyc_GH7X_1413_MONOMER

18. 3-sulfino-L-alanine:2-oxoglutarate aminotransferase, EC 2.6.1.-, 2.6.1.1
   2-oxoglutarate + 3-sulfino-L-alanine <=> 3-sulfinyl-pyruvate + L-glutamate  (intracellular)
   Genes: Cla_0583

19. L-Cysteine:2-oxoglutarate aminotransferase, EC 2.6.1.1, 2.6.1.3
   2-oxoglutarate + L-cysteine zwitterion <=> 3-mercaptopyruvate + L-glutamate  (intracellular)
   Genes: Cla_0583

20. L-cysteine:2-oxoglutarate aminotransferase, EC 2.6.1.1
   2-oxoglutarate + L-cysteine zwitterion <=> 3-mercaptopyruvate + glutamate(1-)  (intracellular)
   Genes: Cla_0583

Genes: Cla_0669, MetaCyc_GH7X_668_MONOMER, Cla_0527, MetaCyc_GH7X_526_MONOMER, Cla_1414, MetaCyc_GH7X_1412_MONOMER, Cla_0205, MetaCyc_GH7X_205_MONOMER, Cla_0279, MetaCyc_GH7X_279_MONOMER, Cla_1051, MetaCyc_GH7X_1049_MONOMER, Cla_1224, MetaCyc_GH7X_1222_MONOMER, Cla_0747, MetaCyc_GH7X_746_MONOMER, Cla_0085, Cla_0583, MetaCyc_GH7X_582_MONOMER, MetaCyc_GH7X_1413_MONOMER, MetaCyc_GH7X_1573_MONOMER